Tyrosine metabolism in Blautia nov ERR2221404
Subsystem of AGORA2 Blautia nov ERR2221404, a genome-scale metabolic model of Blautia nov ERR2221404, version 2.01. It holds 3 reactions and 5 genes.

1. prephenate dehydrogenase (PPND), EC 1.3.1.12
   Nicotinamide adenine dinucleotide + Prephenate → 3-(4-hydroxyphenyl)pyruvate + Carbon dioxide + Nicotinamide adenine dinucleotide - reduced  (cytosol)
   Genes: ERR2221404.contigs.RAST.CDS.2083
   MetaNetX MNXR4402

2. Tyrosine Transaminase (TYRTA), EC 2.6.1.1, 2.6.1.5, 2.6.1.57, 2.6.1.9
   2-Oxoglutarate + L-tyrosine ⇌ 3-(4-hydroxyphenyl)pyruvate + L-glutamate  (cytosol)
   Genes: (ERR2221404.contigs.RAST.CDS.1477 or ERR2221404.contigs.RAST.CDS.3317 or ERR2221404.contigs.RAST.CDS.405) or ERR2221404.contigs.RAST.CDS.1477 or (ERR2221404.contigs.RAST.CDS.813 and unknown gene)
   KEGG R00734; MetaNetX MNXR105000

3. PrephenateNADP+ oxidoreductase(decarboxylating) (PPND2), EC 1.3.1.13
   Nicotinamide adenine dinucleotide phosphate + Prephenate → 3-(4-hydroxyphenyl)pyruvate + Carbon dioxide + Nicotinamide adenine dinucleotide phosphate - reduced  (cytosol)
   Genes: ERR2221404.contigs.RAST.CDS.2083
   MetaNetX MNXR4403